One subsystem of 1316412.3 (emmamglass/PATHGENN), a genome-scale metabolic model of Streptococcus sp. HSISS3: 6 reactions and 8 genes.
The model file names no subsystems; reactions are grouped by the subsystem or pathway that their identifiers have in BiGG, VMH, KEGG or MetaCyc, so a group may be only a fragment of its pathway.
Gene identifiers with a prefix, such as strs:SSAL8618_06940, appear to be sequence matches in KEGG and can belong to other species.

- NAD + Glycerol ⇌ Glycerone + NADH + H+ in the cytosol. Glycerol:Nad+ 2-Oxidoreductase (EC 1.1.1.6), encoded by strs:SSAL8618_06940.
- 2,3-Di-O-acyl-1-O-(6-O-alpha-D-galactosyl-beta-D-galactosyl)-D- glycerol + H2O ⇌ MGDG + alpha-D-Galactose in the cytosol. Digalactosyl-diacylglycerol galactohydrolase (EC 3.2.1.22), encoded by slu:KE3_0146.
- Diglucosyl-diacylglycerol + Phosphatidylglycerol ⇌ Glycerophosphoglycoglycerolipid + 1,2-Diacyl-sn-glycerol in the cytosol. Phosphatidylglycerol:Membrane-Derived-Oligosaccharide-D-Glucose Glycerophosphotransferase (EC 2.7.8.20), encoded by strs:SSAL8618_03575.
- 1,2-Diacyl-sn-glycerol + ATP ⇌ 1,2-diacyl-sn-glycerol 3-phosphate + ADP + H+ in the cytosol. ATP:1,2-diacylglycerol 3-phosphotransferase (EC 2.7.1.107), encoded by apr:Apre_0330 or jeo:JMA_07860 or ssah:HSISS4_01458.
- UDP-glucose + 1,2-Diacyl-sn-glycerol ⇌ Glcbeta1->3acyl2Gro + UDP in the cytosol. UDPglucose:1,2-diacylglycerol 3-D-glucosyltransferase (EC 2.4.1.157, 2.4.1.336), encoded by stri:C7M71_001420.
- Triglyceride + CoA ⇌ Acyl-CoA + 1,2-Diacyl-sn-glycerol in the cytosol. Acyl-Coa:1,2-Diacyl-Sn-Glycerol O-Acyltransferase (EC 2.3.1.20), encoded by cgy:CGLY_07310.

Subsystem: Glycerolipid metabolism